output_orthofinder_from_HS (PaulineGHG/aucomana): superpathway of pyrimidine deoxyribonucleotides de novo biosynthesis (E. coli)
Organism: an organism or community that the file does not name
10 reactions and 13 genes.

1. ribonucleoside-diphosphate reductase
   CDP + a reduced thioredoxin => dCDP + an oxidized thioredoxin + H2O  (cytosol)
   Genes: (EC042_2873) or (EC042_2474) or (EC042_2874) or (EC042_2475) or (EC042_2982)

2. ribonucleoside-diphosphate reductase
   CDP + a reduced NrdH glutaredoxin-like protein => dCDP + an oxidized NrdH glutaredoxin-like protein + H2O  (cytosol)
   Genes: (EC042_2873) or (EC042_2474) or (EC042_2874) or (EC042_2475) or (EC042_2982)

3. ribonucleoside-diphosphate reductase
   UDP + a reduced NrdH glutaredoxin-like protein => dUDP + an oxidized NrdH glutaredoxin-like protein + H2O  (cytosol)
   Genes: (EC042_2873) or (EC042_2474) or (EC042_2874) or (EC042_2475) or (EC042_2982)

4. anaerobic ribonucleoside-triphosphate reductase
   formate + CTP + H+ => dCTP + CO2 + H2O  (cytosol)
   Genes: EC042_4716

5. deoxycytidine triphosphate deaminase
   H+ + dCTP + H2O => ammonium + dUTP  (cytosol)
   Genes: EC042_2303

6. dUTP diphosphatase
   dUTP + H2O => H+ + dUMP + diphosphate  (cytosol)
   Genes: EC042_3946

7. thymidylate synthase
   a 5,10-methylenetetrahydrofolate + dUMP => dTMP + a 7,8-dihydrofolate  (cytosol)
   Genes: EC042_3024

8. appr-1-p processing enzyme domain protein
   ATP + dTMP => ADP + dTDP  (cytosol)
   Genes: (EC042_1168) or (EC042_1112) or (EC042_1146 and EC042_0271)

9. anaerobic ribonucleoside-triphosphate reductase
   formate + UTP + H+ => dUTP + CO2 + H2O  (cytosol)
   Genes: EC042_4716

10. ribonucleoside-diphosphate reductase
   UDP + a reduced thioredoxin => dUDP + an oxidized thioredoxin + H2O  (cytosol)
   Genes: (EC042_2873) or (EC042_2474) or (EC042_2874) or (EC042_2475) or (EC042_2982)